Path2Models BMID000000142760: Limonene and pinene degradation
Organism: Mycobacterium massiliense str. GO 06
6 reactions and 15 genes.
The model assigns no subsystems; reactions are grouped by the KEGG pathway of their KEGG reaction, so a group may be only a fragment of its pathway. Arrows are two-way because the pipeline did not curate directions.

- H2O + (4R)-limonene 1beta,2beta-epoxide + NAD(+) <=> H(+) + NADH(2-) + dioxygen + (4R)-limonene in the intracellular. limonene 1,2-monooxygenase (EC 1.14.13.107), encoded by MYCMA_0262. KEGG R06398.
- H2O + (4R)-limonene 1beta,2beta-epoxide + NADP(+) <=> H(+) + dioxygen + NADPH + (4R)-limonene in the intracellular. limonene,NADPH:oxygen oxidoreductase (EC 1.14.13.107), encoded by MYCMA_0262. KEGG R09393.
- H2O + a (4S)-1,2-epoxymenth-8-ene + NAD(+) <=> H(+) + NADH(2-) + dioxygen + (4S)-limonene in the intracellular. (S)-limonene,NADH:oxygen oxidoreductase (EC 1.14.13.107), encoded by MYCMA_0262. KEGG R09385.
- H2O + NADP(+) + a (4S)-1,2-epoxymenth-8-ene <=> H(+) + dioxygen + NADPH + (4S)-limonene in the intracellular. (S)-limonene,NADPH:oxygen oxidoreductase (EC 1.14.13.107), encoded by MYCMA_0262. KEGG R09389.
- 3-Hydroxy-2,6-dimethyl-5-methylene-heptanoyl-CoA <=> trans-2-Methyl-5-isopropylhexa-2,5-dienoyl-CoA + H2O in the intracellular. trans-2-Methyl-5-isopropylhexa-2,5-dienoyl-CoA hydro-lyase (EC 4.2.1.17), encoded by MYCMA_0313 or MYCMA_0437 or MYCMA_0508 or MYCMA_0569 or MYCMA_0628 or MYCMA_0630 or MYCMA_1496 or MYCMA_1711 or MYCMA_1847 or MYCMA_1864 or MYCMA_2134 or MYCMA_2135 or MYCMA_2318 or MYCMA_2535. KEGG R06412.
- 3-Hydroxy-2,6-dimethyl-5-methylene-heptanoyl-CoA <=> cis-2-Methyl-5-isopropylhexa-2,5-dienoyl-CoA + H2O in the intracellular. cis-2-Methyl-5-isopropylhexa-2,5-dienoyl-CoA hydro-lyase (EC 4.2.1.17), encoded by MYCMA_0313 or MYCMA_0437 or MYCMA_0508 or MYCMA_0569 or MYCMA_0628 or MYCMA_0630 or MYCMA_1496 or MYCMA_1711 or MYCMA_1847 or MYCMA_1864 or MYCMA_2134 or MYCMA_2135 or MYCMA_2318 or MYCMA_2535. KEGG R06411.